Plastoquinone biosynthesis in Arabidopsis thaliana
Subsystem of Model Exported from COBRA Toolbox (emilpaulitz/PCM), a genome-scale metabolic model of Arabidopsis thaliana. It holds 5 reactions and 10 genes.

reaction | equation | compartment | EC | gene rule | PMID
L-tyrosine:2-oxoglutarate aminotransferase | alpha-Ketoglutarate, 2-Oxoglutarate + H+, proton + L-Tyrosine ⇌ Glutamate + 3-(4-Hydroxyphenyl)pyruvate | chloroplast | 2.6.1.1, 2.6.1.9 | ASP5 [AT4G31990] or ASP3 [AT5G11520] or HISN6B [AT1G71920] or HPA1 [AT5G10330] or AAT [AT2G22250] | -
4-hydroxyphenylpyruvate:oxygen oxidoreductase (hydroxylating,decarboxylating); 1.13.11.27 | O2, oxygen + 3-(4-Hydroxyphenyl)pyruvate → CO2, carbon dioxide + Homogentisate | chloroplast | 1.13.11.27 | PDS1 [AT1G06570] | -
all-trans-nonaprenyl-diphosphate:homogentisate nonaprenyltransferase (decarboxylating); 2.5.1.117 | all-trans-Nonaprenyl diphosphate + Homogentisate ⇌ CO2, carbon dioxide + Diphosphate, Pyrophosphate + 3 H+, proton + 2-Methyl-6-solanyl-1,4-benzoquinol | chloroplast | 2.5.1.117 | HST [AT3G11945] | -
geranylgeranyl-diphosphate:isopentenyl-diphosphate transtransferase (adding 5 isopentenyl units; 2.5.1.85 | 3 H+, proton + 5 [PR0101] Isopentenyl_diphosphate + Geranylgeranyl_diphosphate → 5 Diphosphate, Pyrophosphate + all-trans-Nonaprenyl diphosphate | chloroplast | 2.5.1.85 | SPS2 [AT1G17050] or SPS1 [AT1G78510] | -
S-adenosyl-L-methionine:2-methyl-6-solanyl-1,4-benzoquinol C3-methyltransferase | S-Adenosylmethionine + 2-Methyl-6-solanyl-1,4-benzoquinol → Adenosylhomocysteine + H+, proton + Plastoquinol-9 | chloroplast | 2.1.1.295 | APG1 [AT3G63410] | -

Genes: ASP5, ASP3, HISN6B, HPA1, AAT, SPS2, SPS1, APG1, HST, PDS1